L-glutamate biosynthesis I in an organism or community that the file does not name
Subsystem of DF (cumbof/muODE), a genome-scale metabolic model of an organism or community that the file does not name. It holds 5 reactions and 6 genes.

1. L-Glutamine amidohydrolase, EC 3.5.1.38, 3.5.1.2
   H2O + L-Glutamine -> NH3 + L-Glutamate  (cytosol)
   Genes: CP102279_1_2237
   KEGG R00256; MetaNetX MNXR100030

2. L-Glutamate:NADP+ oxidoreductase (deaminating), EC 1.4.1.3, 1.4.1.4
   H2O + NADP + L-Glutamate <-> H+ + NH3 + NADPH + 2-Oxoglutarate  (cytosol)
   Genes: (CP102279_1_1004 and (CP102279_1_1005 or CP102279_1_1512)) or CP102279_1_1260
   KEGG R00248; MetaNetX MNXR100086

3. L-Asparagine amidohydrolase, EC 3.5.1.38, 3.5.1.2
   H2O + L-Asparagine -> NH3 + L-Aspartate  (cytosol)
   Genes: CP102279_1_2237
   KEGG R00485; MetaNetX MNXR96056

4. L-Aspartate ammonia-lyase, EC 4.3.1.1
   L-Aspartate -> NH3 + Fumarate  (cytosol)
   Genes: CP102279_1_2237 or CP102279_1_140
   KEGG R00490; MetaNetX MNXR96099

5. D-Glutamine amidohydrolase, EC 3.5.1.38, 3.5.1.2
   H2O + D-Glutamine -> NH3 + D-Glutamate  (cytosol)
   Genes: CP102279_1_2237
   KEGG R01579; MetaNetX MNXR107063

Genes: CP102279_1_1004, CP102279_1_1005, CP102279_1_1512, CP102279_1_1260, CP102279_1_2237, CP102279_1_140